A KEGG organism pathway
Organism: Chlamydia trachomatis RC-F(s)/852 (Prokaryotes > Bacteria > Chlamydiota > Chlamydia)
The steps and any description are KEGG's general ones. This genome's genes are matched to them by orthology.

Reaction sequence 1 (genes listed for only part of it):
1. sn-Glycerol 3-phosphate => 1-Acyl-sn-glycerol 3-phosphate. sn-Glycerol 3-phosphate + Acyl-CoA <=> 1-Acyl-sn-glycerol 3-phosphate + CoA (R00851, EC 2.3.1.15). Catalysed by glycerol-3-phosphate O-acyltransferase: CTRC852_04520.
2. 1-Acyl-sn-glycerol 3-phosphate => Phosphatidate. Phosphatidate + CoA <=> 1-Acyl-sn-glycerol 3-phosphate + Acyl-CoA (R02241, EC 2.3.1.51). Catalysed by 1-acyl-sn-glycerol-3-phosphate acyltransferase: CTRC852_02435, CTRC852_04345.
3. Phosphatidate => 1,2-Diacyl-sn-glycerol. Reaction R02239. No gene is listed for this step.
4. 1,2-Diacyl-sn-glycerol => Triacylglycerol. Reaction R02251. No gene is listed for this step.

Further reactions:
- Acyl-[acyl-carrier protein] => Acyl phosphate. Acyl-[acyl-carrier protein] + Orthophosphate <=> Acyl phosphate + Acyl-carrier protein (R12240, EC 2.3.1.274). Catalysed by phosphate acyltransferase: CTRC852_04540.

The pathway described above: Glycerolipid metabolism - Chlamydia trachomatis RC-F(s)/852
KEGG pathway cthf00561
Class: Metabolism > Lipid metabolism
